Cardiolipin Biosynthesis CL(16:1(9Z)/22:5(4Z,7Z,10Z,13Z,16Z)/22:6(4Z,7Z,10Z,13Z,16Z,19Z)/14:0) (SMP0288869)

Organism: Mus musculus
Category: Metabolite Pathway / Metabolic

Summary
Cardiolipin (CL) is an important component of the inner mitochondrial membrane where it constitutes about 20% of the total lipid composition. It is essential for the optimal function of numerous enzymes that are involved in mitochondrial energy metabolism (Wikipedia). Cardiolipin biosynthesis occurs mainly in the mitochondria, but there also exists an alternative synthesis route for CDP-diacylglycerol that takes place in the endoplasmic reticulum. This second route may supplement this pathway. All membrane-localized enzymes are coloured dark green in the image. First, dihydroxyacetone phosphate (or glycerone phosphate) from glycolysis is used by the cytosolic enzyme glycerol-3-phosphate dehydrogenase [NAD(+)] to synthesize sn-glycerol 3-phosphate. Second, the mitochondrial outer membrane enzyme glycerol-3-phosphate acyltransferase esterifies an acyl-group to the sn-1 position of sn-glycerol 3-phosphate to form 1-acyl-sn-glycerol 3-phosphate (lysophosphatidic acid or LPA). Third, the enzyme 1-acyl-sn-glycerol-3-phosphate acyltransferase converts LPA into phosphatidic acid (PA or 1,2-diacyl-sn-glycerol 3-phosphate) by esterifying an acyl-group to the sn-2 position of the glycerol backbone. PA is then transferred to the inner mitochondrial membrane to continue cardiolipin synthesis. Fourth, magnesium-dependent phosphatidate cytidylyltransferase catalyzes the conversion of PA into CDP-diacylglycerol. Fifth, CDP-diacylglycerol--glycerol-3-phosphate 3-phosphatidyltransferase synthesizes phosphatidylglycerophosphate (PGP). Sixth, phosphatidylglycerophosphatase and protein-tyrosine phosphatase dephosphorylates PGP to form phosphatidylglycerol (PG). Last, cardiolipin synthase catalyzes the synthesis of cardiolipin by transferring a phosphatidyl group from a second CDP-diacylglycerol to PG. It requires a divalent metal cation cofactor.

References
PMID 3027100, PMID 3755721, PMID 3015943, PMID 1721057, PMID 16682971, PMID 16141072